Biosynthesis of secondary metabolites - Brucella sp. 09RB8471 (part 2 of 2)
KEGG pathway brj01110
Organism: Brucella sp. 09RB8471 (Prokaryotes > Bacteria > Alphaproteobacteria > Brucella)
Projected from a reference pathway through KEGG orthologs, so not all of it need apply to this organism.

[Further reactions]
* Acetaldehyde <=> Acetate. Acetaldehyde + NADP+ + H2O <=> Acetate + NADPH + H+ (R00711, EC 1.2.1.-). Catalysed by aldehyde dehydrogenase: BKD03_09830.
* Malonyl-CoA <=> Dodecanoyl-[acyl-carrier protein]. Malonyl-CoA + Acetyl-CoA <=> Dodecanoyl-[acyl-carrier protein] (R11671). Catalysed by 3-oxoacyl-[acyl-carrier protein] reductase: BKD03_00925, fabG (BKD03_04635), fabG (BKD03_05640), BKD03_08505; enoyl-[acyl-carrier protein] reductase I: BKD03_08690, BKD03_10940; [acyl-carrier-protein] S-malonyltransferase: BKD03_08510.
* L-Aspartate <=> Oxaloacetate. L-Aspartate + 2-Oxoglutarate <=> Oxaloacetate + L-Glutamate (R00355, EC 2.6.1.1). Catalysed by aspartate aminotransferase: BKD03_14340.
* Oxaloacetate <=> Phosphoenolpyruvate. ATP + Oxaloacetate <=> ADP + Phosphoenolpyruvate + CO2 (R00341, EC 4.1.1.49). Catalysed by phosphoenolpyruvate carboxykinase (ATP): BKD03_11340.
* Pyruvate <=> Phosphoenolpyruvate. ATP + Pyruvate <=> ADP + Phosphoenolpyruvate (R00200, EC 2.7.1.40). Catalysed by pyruvate kinase: BKD03_13095.
* Pyruvate <=> Acetyl-CoA. Pyruvate + CoA + NAD+ <=> Acetyl-CoA + CO2 + NADH + H+ (R00209, EC 1.2.1.104). Catalysed by pyruvate dehydrogenase E1 component subunit alpha: BKD03_06285; pyruvate dehydrogenase E1 component subunit beta: BKD03_06280; dihydrolipoyl dehydrogenase: BKD03_03875, BKD03_06270, BKD03_12250; pyruvate dehydrogenase E2 component (dihydrolipoyllysine-residue acetyltransferase): BKD03_00940, BKD03_06275.
* 4-Coumarate <=> 4-Hydroxystyrene. 4-Coumarate <=> 4-Hydroxystyrene + CO2 (R02952, EC 4.1.1.102). Catalysed by flavin prenyltransferase: BKD03_04985.
* L-Tyrosine <=> 3-(4-Hydroxyphenyl)pyruvate. L-Tyrosine + 2-Oxoglutarate <=> 3-(4-Hydroxyphenyl)pyruvate + L-Glutamate (R00734, EC 2.6.1.1, 2.6.1.9). Catalysed by aspartate aminotransferase: BKD03_14340; histidinol-phosphate aminotransferase: BKD03_07680, BKD03_11835.
* Dimethylallyl diphosphate <=> tRNA containing 6-isopentenyladenosine. Dimethylallyl diphosphate + tRNA adenine <=> Diphosphate + tRNA containing 6-isopentenyladenosine (R01122, EC 2.5.1.75). Catalysed by tRNA dimethylallyltransferase: BKD03_14990.
* Dimethylallyl diphosphate <=> 1-Hydroxy-2-methyl-2-butenyl 4-diphosphate. Dimethylallyl diphosphate + 2 Oxidized ferredoxin + H2O <=> 1-Hydroxy-2-methyl-2-butenyl 4-diphosphate + 2 Reduced ferredoxin + 2 H+ (R08210, EC 1.17.7.4). Catalysed by 4-hydroxy-3-methylbut-2-en-1-yl diphosphate reductase: BKD03_08405.
* Menaquinone <=> Menaquinol. Menaquinone + H+ + NADH <=> Menaquinol + NAD+ (R02964, EC 1.6.5.2). Catalysed by NAD(P)H dehydrogenase (quinone): BKD03_17030.
* Isochorismate <=> (2S,3S)-2,3-Dihydro-2,3-dihydroxybenzoate. Isochorismate + H2O <=> (2S,3S)-2,3-Dihydro-2,3-dihydroxybenzoate + Pyruvate (R03037, EC 3.3.2.1). Catalysed by bifunctional isochorismate lyase / aryl carrier protein: BKD03_00845.
* (2S,3S)-2,3-Dihydro-2,3-dihydroxybenzoate <=> 2,3-Dihydroxybenzoate. (2S,3S)-2,3-Dihydro-2,3-dihydroxybenzoate + NAD+ <=> 2,3-Dihydroxybenzoate + NADH + H+ (R01505, EC 1.3.1.28). Catalysed by 2,3-dihydro-2,3-dihydroxybenzoate dehydrogenase: BKD03_00840.
* 2,3-Dihydroxybenzoate <=> Enterochelin. 6 ATP + 3 2,3-Dihydroxybenzoate + 3 L-Serine <=> Enterochelin + 6 AMP + 6 Diphosphate (R07644, EC 6.3.2.14). Catalysed by bifunctional isochorismate lyase / aryl carrier protein: BKD03_00845; enterobactin synthetase component D / holo-[acyl-carrier protein] synthase: BKD03_00835; 2,3-dihydroxybenzoate---[aryl-carrier protein] ligase: entE (BKD03_00850); L-serine---[L-seryl-carrier protein] ligase: BKD03_00860.
* Phylloquinol <=> Phylloquinone. Phylloquinone + NADH + H+ <=> Phylloquinol + NAD+ (R03816, EC 1.6.5.2). Catalysed by NAD(P)H dehydrogenase (quinone): BKD03_17030.
* 2-Oxoglutarate <=> Succinyl-CoA. 2-Oxoglutarate + CoA + NAD+ <=> Succinyl-CoA + CO2 + NADH + H+ (R08549, EC 1.2.1.105). Catalysed by 2-oxoglutarate dehydrogenase E1 component: BKD03_12225; dihydrolipoyl dehydrogenase: BKD03_03875, BKD03_06270, BKD03_12250; 2-oxoglutarate dehydrogenase E2 component (dihydrolipoamide succinyltransferase): BKD03_12230.
* L-Glutamate <=> 2-Oxoglutarate. 2 L-Glutamate + NADP+ <=> L-Glutamine + 2-Oxoglutarate + NADPH + H+ (R00114, EC 1.4.1.13). Catalysed by glutamate synthase (NADPH) large chain: BKD03_01050; glutamate synthase (NADPH) small chain: gltD (BKD03_01055).
* L-Glutamate <=> L-Glutamyl 5-phosphate. ATP + L-Glutamate <=> ADP + L-Glutamyl 5-phosphate (R00239, EC 2.7.2.11). Catalysed by glutamate 5-kinase: BKD03_12640.
* L-Glutamate <=> N-Acetyl-L-glutamate. Acetyl-CoA + L-Glutamate <=> CoA + N-Acetyl-L-glutamate (R00259, EC 2.3.1.1). Catalysed by glutamate N-acetyltransferase / amino-acid N-acetyltransferase: BKD03_12140.
* N-Acetyl-L-glutamate <=> N-Acetyl-L-glutamate 5-phosphate. ATP + N-Acetyl-L-glutamate <=> ADP + N-Acetyl-L-glutamate 5-phosphate (R02649, EC 2.7.2.8). Catalysed by acetylglutamate kinase: BKD03_05730.
* Uroporphyrinogen I <=> Coproporphyrinogen I. Uroporphyrinogen I <=> Coproporphyrinogen I + 4 CO2 (R04972, EC 4.1.1.37). Catalysed by uroporphyrinogen decarboxylase: BKD03_11460.
* Heme <=> Heme O. Heme + H2O + trans,trans-Farnesyl diphosphate <=> Heme O + Diphosphate (R07411, EC 2.5.1.141). Catalysed by heme o synthase: BKD03_08435.
* Heme O <=> Heme A. Heme O + H2O + 2 Acceptor <=> Heme A + 2 Reduced acceptor (R07412, EC 1.17.99.9). Catalysed by heme a synthase: BKD03_07000.
* 3-Phospho-D-glycerate <=> 3-Phospho-D-glyceroyl phosphate. ATP + 3-Phospho-D-glycerate <=> ADP + 3-Phospho-D-glyceroyl phosphate (R01512, EC 2.7.2.3). Catalysed by phosphoglycerate kinase: BKD03_13185.
* 3-Phospho-D-glycerate <=> 3-Phosphonooxypyruvate. 3-Phospho-D-glycerate + NAD+ <=> 3-Phosphonooxypyruvate + NADH + H+ (R01513, EC 1.1.1.95). Catalysed by D-3-phosphoglycerate dehydrogenase / 2-oxoglutarate reductase: BKD03_03020, BKD03_13385.
* L-Serine <=> Pyruvate. L-Serine <=> Pyruvate + Ammonia (R00220, EC 4.3.1.17, 4.3.1.19). Catalysed by L-serine dehydratase: BKD03_16235; threonine dehydratase: BKD03_12000, BKD03_17040.
* L-Serine <=> O-Phospho-L-serine. O-Phospho-L-serine + H2O <=> L-Serine + Orthophosphate (R00582, EC 3.1.3.3). Catalysed by phosphoserine phosphatase: BKD03_14985.
* O-Phospho-L-serine <=> 3-Phosphonooxypyruvate. O-Phospho-L-serine + 2-Oxoglutarate <=> 3-Phosphonooxypyruvate + L-Glutamate (R04173, EC 2.6.1.52). Catalysed by phosphoserine aminotransferase: BKD03_13380.
* L-Cystathionine <=> L-Homocysteine. L-Cystathionine + H2O <=> L-Homocysteine + Ammonia + Pyruvate (R01286, EC 4.4.1.13). Catalysed by cysteine-S-conjugate beta-lyase: BKD03_07230.
* L-Homocysteine <=> L-Methionine. 5-Methyltetrahydrofolate + L-Homocysteine <=> Tetrahydrofolate + L-Methionine (R00946, EC 2.1.1.13). Catalysed by 5-methyltetrahydrofolate--homocysteine methyltransferase: BKD03_09895.
* 2-(2'-Methylthio)ethylmalic acid <=> 3-(2'-Methylthio)ethylmalic acid (R08620, EC 4.2.1.170). Catalysed by 3-isopropylmalate/(R)-2-methylmalate dehydratase large subunit: BKD03_12305.
* 2-Oxo-5-methylthiopentanoic acid <=> Homomethionine. 2-Oxo-5-methylthiopentanoic acid + L-Amino acid <=> Homomethionine + 2-Oxo acid (R08622, EC 2.6.1.-). Catalysed by branched-chain amino acid aminotransferase: BKD03_03385.
* D-Glycerate <=> 2-Phospho-D-glycerate. D-Glycerate + ATP <=> 2-Phospho-D-glycerate + ADP (R08572, EC 2.7.1.165). Catalysed by glycerate 2-kinase: BKD03_09015.
* 2-Phospho-D-glycerate <=> Phosphoenolpyruvate. 2-Phospho-D-glycerate <=> Phosphoenolpyruvate + H2O (R00658, EC 4.2.1.11). Catalysed by enolase 1/2/3: BKD03_16435.
* 2-Phospho-D-glycerate <=> 3-Phospho-D-glycerate (R01518, EC 5.4.2.11). Catalysed by 2,3-bisphosphoglycerate-dependent phosphoglycerate mutase: BKD03_00060, BKD03_05865.
* Ammonia <=> L-Glutamine. L-Glutamine + H2O <=> L-Glutamate + Ammonia (R00256, EC 3.5.1.2, 6.3.5.5). Catalysed by glutaminase: BKD03_02505; carbamoyl-phosphate synthase large subunit: BKD03_14360; carbamoyl-phosphate synthase small subunit: BKD03_14380; phosphoribosylformylglycinamidine synthase subunit PurQ / glutaminase: BKD03_06755.
* L-Proline <=> (S)-1-Pyrroline-5-carboxylate. L-Proline + NAD+ <=> (S)-1-Pyrroline-5-carboxylate + NADH + H+ (R01248, EC 1.5.1.2). Catalysed by pyrroline-5-carboxylate reductase: BKD03_04660.
* L-Proline <=> (S)-1-Pyrroline-5-carboxylate. L-Proline + NADP+ <=> (S)-1-Pyrroline-5-carboxylate + NADPH + H+ (R01251, EC 1.5.1.2). Catalysed by pyrroline-5-carboxylate reductase: BKD03_04660.
* L-Proline <=> (S)-1-Pyrroline-5-carboxylate. L-Proline + Quinone <=> (S)-1-Pyrroline-5-carboxylate + Hydroquinone (R01253, EC 1.5.5.2). Catalysed by RHH-type transcriptional regulator, proline utilization regulon repressor / proline dehydrogenase / delta 1-pyrroline-5-carboxylate dehydrogenase: putA (BKD03_04365).
* ATP + Glycerol <=> ADP + sn-Glycerol 3-phosphate (R00847, EC 2.7.1.30). Catalysed by glycerol kinase: BKD03_02970.
* Links D-Glyceraldehyde and D-Glycerate. D-Glyceraldehyde + NAD+ + H2O <=> D-Glycerate + NADH + H+ (R01752, EC 1.2.1.3). Catalysed by aldehyde dehydrogenase (NAD+): BKD03_03360, BKD03_05645.
* CDP-diacylglycerol <=> Phosphatidylserine. CDP-diacylglycerol + L-Serine <=> CMP + Phosphatidylserine (R01800, EC 2.7.8.8). Catalysed by CDP-diacylglycerol---serine O-phosphatidyltransferase: BKD03_08575.
* Phosphatidylserine <=> Phosphatidylethanolamine. Phosphatidylserine <=> Phosphatidylethanolamine + CO2 (R02055, EC 4.1.1.65). Catalysed by phosphatidylserine decarboxylase: BKD03_08580.
* CDP-diacylglycerol <=> Phosphatidylcholine. CDP-diacylglycerol + Choline <=> CMP + Phosphatidylcholine (R05794, EC 2.7.8.24). Catalysed by phosphatidylcholine synthase: BKD03_04145.
* Phosphatidate <=> 1-Acyl-sn-glycerol 3-phosphate. Phosphatidate + CoA <=> 1-Acyl-sn-glycerol 3-phosphate + Acyl-CoA (R02241, EC 2.3.1.51). Catalysed by 1-acyl-sn-glycerol-3-phosphate acyltransferase: BKD03_11795.
* 1,2-Diacyl-sn-glycerol <=> Phosphatidate. ATP + 1,2-Diacyl-sn-glycerol <=> ADP + Phosphatidate (R02240, EC 2.7.1.107). Catalysed by diacylglycerol kinase (ATP): BKD03_16835.
* Phosphatidylethanolamine <=> Phosphatidyl-N-methylethanolamine. S-Adenosyl-L-methionine + Phosphatidylethanolamine <=> S-Adenosyl-L-homocysteine + Phosphatidyl-N-methylethanolamine (R02056, EC 2.1.1.17). Catalysed by phosphatidylethanolamine/phosphatidyl-N-methylethanolamine N-methyltransferase: BKD03_11150.
* Phosphatidyl-N-methylethanolamine <=> Phosphatidyl-N-dimethylethanolamine. S-Adenosyl-L-methionine + Phosphatidyl-N-methylethanolamine <=> S-Adenosyl-L-homocysteine + Phosphatidyl-N-dimethylethanolamine (R03424, EC 2.1.1.71). Catalysed by phosphatidylethanolamine/phosphatidyl-N-methylethanolamine N-methyltransferase: BKD03_11150.
* Phosphatidyl-N-dimethylethanolamine <=> Phosphatidylcholine. S-Adenosyl-L-methionine + Phosphatidyl-N-dimethylethanolamine <=> S-Adenosyl-L-homocysteine + Phosphatidylcholine (R01320, EC 2.1.1.71). Catalysed by phosphatidylethanolamine/phosphatidyl-N-methylethanolamine N-methyltransferase: BKD03_11150.
* ADP <=> ATP. ATP + NDP <=> ADP + Nucleoside triphosphate (R00331, EC 2.7.4.6). Catalysed by nucleoside-diphosphate kinase: BKD03_07415.
* L-Glutamate 5-semialdehyde <=> L-Glutamyl 5-phosphate. L-Glutamate 5-semialdehyde + Orthophosphate + NADP+ <=> L-Glutamyl 5-phosphate + NADPH + H+ (R03313, EC 1.2.1.41). Catalysed by glutamate-5-semialdehyde dehydrogenase: BKD03_12645.
* N-Acetyl-L-glutamate 5-semialdehyde <=> N-Acetyl-L-glutamate 5-phosphate. N-Acetyl-L-glutamate 5-semialdehyde + Orthophosphate + NADP+ <=> N-Acetyl-L-glutamate 5-phosphate + NADPH + H+ (R03443, EC 1.2.1.38). Catalysed by N-acetyl-gamma-glutamyl-phosphate reductase: BKD03_06995.
* L-Ornithine <=> Putrescine. L-Ornithine <=> Putrescine + CO2 (R00670, EC 4.1.1.17). Catalysed by ornithine decarboxylase: BKD03_01275.
* L-Ornithine <=> L-Proline. L-Ornithine <=> L-Proline + Ammonia (R00671, EC 4.3.1.12). Catalysed by ornithine cyclodeaminase: BKD03_02080.
* sn-Glycerol 3-phosphate <=> Glycerone phosphate. sn-Glycerol 3-phosphate + NAD+ <=> Glycerone phosphate + NADH + H+ (R00842, EC 1.1.1.94). Catalysed by glycerol-3-phosphate dehydrogenase (NAD(P)+): BKD03_12400.
* sn-Glycerol 3-phosphate <=> Glycerone phosphate. sn-Glycerol 3-phosphate + NADP+ <=> Glycerone phosphate + NADPH + H+ (R00844, EC 1.1.1.94). Catalysed by glycerol-3-phosphate dehydrogenase (NAD(P)+): BKD03_12400.
* sn-Glycerol 3-phosphate <=> Glycerone phosphate. sn-Glycerol 3-phosphate + FAD <=> Glycerone phosphate + FADH2 (R00848, EC 1.1.5.3). Catalysed by glycerol-3-phosphate dehydrogenase: BKD03_09840.
* sn-Glycerol 3-phosphate <=> 1-Acyl-sn-glycerol 3-phosphate. Acyl phosphate + sn-Glycerol 3-phosphate <=> 1-Acyl-sn-glycerol 3-phosphate + Orthophosphate (R12241, EC 2.3.1.275). Catalysed by acyl phosphate:glycerol-3-phosphate acyltransferase: BKD03_03690.
* D-Ribulose 5-phosphate <=> D-Xylulose 5-phosphate (R01529, EC 5.1.3.1). Catalysed by ribulose-phosphate 3-epimerase: BKD03_06705.
* 2-Polyprenyl-6-methoxyphenol <=> 2-Polyprenyl-6-methoxy-1,4-benzoquinone. 2-Polyprenyl-6-methoxyphenol + Oxygen <=> 2-Polyprenyl-6-methoxy-1,4-benzoquinone + H2O (R08773, EC 1.14.13.-). Catalysed by 2-octaprenyl-6-methoxyphenol hydroxylase: BKD03_04150, BKD03_12350.
* 2-Polyprenyl-6-methoxy-1,4-benzoquinone <=> 2-Polyprenyl-3-methyl-6-methoxy-1,4-benzoquinone. 2-Polyprenyl-6-methoxy-1,4-benzoquinone + S-Adenosyl-L-methionine <=> 2-Polyprenyl-3-methyl-6-methoxy-1,4-benzoquinone + S-Adenosyl-L-homocysteine (R08774). Catalysed by demethylmenaquinone methyltransferase / 2-methoxy-6-polyprenyl-1,4-benzoquinol methylase: BKD03_00155.
* D-Fructose 1,6-bisphosphate <=> Glycerone phosphate + D-Glyceraldehyde 3-phosphate (R01068, EC 4.1.2.13). Catalysed by fructose-bisphosphate aldolase, class II: BKD03_02215.
* D-Glyceraldehyde 3-phosphate <=> Glycerone phosphate (R01015, EC 5.3.1.1). Catalysed by triosephosphate isomerase (TIM): BKD03_16410.
* D-Glyceraldehyde 3-phosphate <=> 3-Phospho-D-glyceroyl phosphate. D-Glyceraldehyde 3-phosphate + Orthophosphate + NAD+ <=> 3-Phospho-D-glyceroyl phosphate + NADH + H+ (R01061, EC 1.2.1.12). Catalysed by glyceraldehyde 3-phosphate dehydrogenase (phosphorylating): BKD03_13190.
* D-Glyceraldehyde 3-phosphate + D-Fructose 6-phosphate <=> D-Erythrose 4-phosphate + D-Xylulose 5-phosphate. D-Fructose 6-phosphate + D-Glyceraldehyde 3-phosphate <=> D-Erythrose 4-phosphate + D-Xylulose 5-phosphate (R01067, EC 2.2.1.1). Catalysed by transketolase: BKD03_13195.
* D-Glyceraldehyde 3-phosphate + Sedoheptulose 7-phosphate <=> D-Xylulose 5-phosphate + D-Ribose 5-phosphate. Sedoheptulose 7-phosphate + D-Glyceraldehyde 3-phosphate <=> D-Ribose 5-phosphate + D-Xylulose 5-phosphate (R01641, EC 2.2.1.1). Catalysed by transketolase: BKD03_13195.
* D-Ribose 5-phosphate <=> 5-Phospho-alpha-D-ribose 1-diphosphate. ATP + D-Ribose 5-phosphate <=> AMP + 5-Phospho-alpha-D-ribose 1-diphosphate (R01049, EC 2.7.6.1). Catalysed by ribose-phosphate pyrophosphokinase: BKD03_14140.
* D-Ribose 5-phosphate <=> D-Ribulose 5-phosphate (R01056, EC 5.3.1.6). Catalysed by ribose 5-phosphate isomerase A: BKD03_16815.
* D-Glyceraldehyde 3-phosphate + Sedoheptulose 7-phosphate <=> D-Erythrose 4-phosphate + D-Fructose 6-phosphate. Sedoheptulose 7-phosphate + D-Glyceraldehyde 3-phosphate <=> D-Erythrose 4-phosphate + D-Fructose 6-phosphate (R08575, EC 2.2.1.2). Catalysed by transaldolase: BKD03_12825.
* D-Fructose 6-phosphate <=> D-Fructose 1,6-bisphosphate. D-Fructose 1,6-bisphosphate + H2O <=> D-Fructose 6-phosphate + Orthophosphate (R00762, EC 3.1.3.11). Catalysed by fructose-1,6-bisphosphatase II / sedoheptulose-1,7-bisphosphatase: BKD03_15775.
* 2-Oxoadipate <=> Glutaryl-CoA. 2-Oxoadipate + CoA + NAD+ <=> Glutaryl-CoA + CO2 + NADH + H+ (R01933, EC 1.2.1.-). Catalysed by dihydrolipoyl dehydrogenase: BKD03_03875, BKD03_06270, BKD03_12250; 2-oxoglutarate dehydrogenase E2 component (dihydrolipoamide succinyltransferase): BKD03_12230.
* Glutaryl-CoA <=> Crotonoyl-CoA. Glutaryl-CoA + Electron-transferring flavoprotein <=> Crotonoyl-CoA + Reduced electron-transferring flavoprotein + CO2 (R02488, EC 1.3.8.6). Catalysed by glutaryl-CoA dehydrogenase: BKD03_06080.
* Indole <=> L-Tryptophan. L-Serine + Indole <=> L-Tryptophan + H2O (R00674, EC 4.2.1.20). Catalysed by tryptophan synthase alpha chain: BKD03_11250; tryptophan synthase beta chain: BKD03_11240.
* L-Arginine <=> Urea + L-Ornithine. L-Arginine + H2O <=> L-Ornithine + Urea (R00551, EC 3.5.3.1). Catalysed by arginase: BKD03_02075.
* Agmatine <=> Putrescine. Agmatine + H2O <=> Putrescine + Urea (R01157, EC 3.5.3.11). Catalysed by agmatinase: BKD03_06990.
* Propanoyl-CoA <=> (S)-Methylmalonyl-CoA. ATP + Propanoyl-CoA + HCO3- <=> ADP + Orthophosphate + (S)-Methylmalonyl-CoA (R01859, EC 6.4.1.3). Catalysed by propionyl-CoA carboxylase alpha subunit: BKD03_16175; propionyl-CoA carboxylase beta subunit: BKD03_16180.
* Isocitrate <=> Oxalosuccinate. Isocitrate + NADP+ <=> Oxalosuccinate + NADPH + H+ (R01899, EC 1.1.1.42). Catalysed by isocitrate dehydrogenase: BKD03_16130.
* Oxalosuccinate <=> 2-Oxoglutarate. Oxalosuccinate <=> 2-Oxoglutarate + CO2 (R00268, EC 1.1.1.42). Catalysed by isocitrate dehydrogenase: BKD03_16130.
* (S)-Malate <=> Fumarate. (S)-Malate <=> Fumarate + H2O (R01082, EC 4.2.1.2). Catalysed by fumarate hydratase, class I: BKD03_16565; fumarate hydratase, class II: BKD03_05445.
* D-Glucose 1-phosphate <=> alpha-D-Glucose 6-phosphate (R00959, EC 5.4.2.2). Catalysed by phosphoglucomutase: BKD03_10560.
* alpha-D-Glucose 6-phosphate <=> beta-D-Glucose 6-phosphate (R02739, EC 5.3.1.9). Catalysed by glucose-6-phosphate isomerase: BKD03_09350.
* beta-D-Glucose 6-phosphate <=> D-Glucono-1,5-lactone 6-phosphate. beta-D-Glucose 6-phosphate + NADP+ <=> D-Glucono-1,5-lactone 6-phosphate + NADPH + H+ (R02736, EC 1.1.1.363, 1.1.1.49). Catalysed by glucose-6-phosphate 1-dehydrogenase: BKD03_04640.
* D-Glucono-1,5-lactone 6-phosphate <=> 6-Phospho-D-gluconate. D-Glucono-1,5-lactone 6-phosphate + H2O <=> 6-Phospho-D-gluconate (R02035, EC 3.1.1.31). Catalysed by 6-phosphogluconolactonase: BKD03_04645.
* 6-Phospho-D-gluconate <=> D-Ribulose 5-phosphate. 6-Phospho-D-gluconate + NADP+ <=> D-Ribulose 5-phosphate + CO2 + NADPH + H+ (R01528, EC 1.1.1.44). Catalysed by 6-phosphogluconate dehydrogenase: BKD03_01320.
* 6-Phospho-D-gluconate <=> D-Ribulose 5-phosphate. 6-Phospho-D-gluconate + NAD+ <=> D-Ribulose 5-phosphate + CO2 + NADH + H+ (R10221, EC 1.1.1.343). Catalysed by 6-phosphogluconate dehydrogenase: BKD03_01320.
* beta-D-Glucose 6-phosphate <=> D-Glucono-1,5-lactone 6-phosphate. beta-D-Glucose 6-phosphate + NAD+ <=> D-Glucono-1,5-lactone 6-phosphate + NADH + H+ (R10907, EC 1.1.1.363). Catalysed by glucose-6-phosphate 1-dehydrogenase: BKD03_04640.
* alpha-D-Glucose 6-phosphate <=> beta-D-Fructose 6-phosphate (R02740, EC 5.3.1.9). Catalysed by glucose-6-phosphate isomerase: BKD03_09350.
* alpha-D-Glucose 6-phosphate <=> D-Fructose 6-phosphate (R13199, EC 5.3.1.9). Catalysed by glucose-6-phosphate isomerase: BKD03_09350.
* D-Glucose 1-phosphate <=> D-Glucose 6-phosphate (R08639, EC 5.4.2.2). Catalysed by phosphoglucomutase: BKD03_10560.
* D-Glucose 6-phosphate <=> D-Glucose. ATP + D-Glucose <=> ADP + D-Glucose 6-phosphate (R00299, EC 2.7.1.2). Catalysed by glucokinase: BKD03_05845.
* D-Glucose 6-phosphate <=> D-Fructose 6-phosphate (R00771, EC 5.3.1.9). Catalysed by glucose-6-phosphate isomerase: BKD03_09350.
* 1D-myo-Inositol 3-phosphate <=> myo-Inositol. 1D-myo-Inositol 3-phosphate + H2O <=> myo-Inositol + Orthophosphate (R01187, EC 3.1.3.25). Catalysed by myo-inositol-1(or 4)-monophosphatase: BKD03_04345, BKD03_13270.
* myo-Inositol <=> 2,4,6/3,5-Pentahydroxycyclohexanone. myo-Inositol + NAD+ <=> 2,4,6/3,5-Pentahydroxycyclohexanone + NADH + H+ (R01183, EC 1.1.1.18). Catalysed by myo-inositol 2-dehydrogenase / D-chiro-inositol 1-dehydrogenase: BKD03_04315.
* L-Homoserine <=> O-Succinyl-L-homoserine. Succinyl-CoA + L-Homoserine <=> CoA + O-Succinyl-L-homoserine (R01777, EC 2.3.1.46). Catalysed by homoserine O-succinyltransferase/O-acetyltransferase: BKD03_03160.
* Succinate <=> Succinyl-CoA. ATP + Succinate + CoA <=> ADP + Orthophosphate + Succinyl-CoA (R00405, EC 6.2.1.5). Catalysed by succinyl-CoA synthetase alpha subunit: BKD03_12220; succinyl-CoA synthetase beta subunit: BKD03_12215.
* Succinate <=> Fumarate. Quinone + Succinate <=> Hydroquinone + Fumarate (R02164, EC 1.3.5.1). Catalysed by succinate dehydrogenase flavoprotein subunit: BKD03_12330; succinate dehydrogenase iron-sulfur subunit: BKD03_12335; succinate dehydrogenase cytochrome b subunit: BKD03_12320; succinate dehydrogenase membrane anchor subunit: BKD03_12325.
* Succinate <=> Succinyl-CoA. Succinyl-CoA + Acetate <=> Acetyl-CoA + Succinate (R10343, EC 2.8.3.18). Catalysed by succinyl-CoA:acetate CoA-transferase: BKD03_17080.
* L-Threonine <=> Glycine. L-Threonine <=> Glycine + Acetaldehyde (R00751, EC 4.1.2.48). Catalysed by threonine aldolase: BKD03_01040.
* L-Threonine <=> 2-Oxobutanoate. L-Threonine <=> 2-Oxobutanoate + Ammonia (R00996, EC 4.3.1.19). Catalysed by threonine dehydratase: BKD03_12000, BKD03_17040.
* Fe-coproporphyrin III <=> Coproporphyrin III. Fe-coproporphyrin III + 2 H+ <=> Coproporphyrin III + Fe2+ (R11329, EC 4.99.1.9). Catalysed by protoporphyrin/coproporphyrin ferrochelatase: BKD03_01165.
* Aminofructose 6-phosphate <=> Iminoerythrose 4-phosphate. Aminofructose 6-phosphate + D-Ribose 5-phosphate <=> Iminoerythrose 4-phosphate + Sedoheptulose 7-phosphate (R06590, EC 2.2.1.1). Catalysed by transketolase: BKD03_13195.
* AMP <=> ADP. ATP + AMP <=> 2 ADP (R00127, EC 2.7.4.3). Catalysed by adenylate kinase: BKD03_16065.
* IMP <=> 1-(5'-Phosphoribosyl)-5-formamido-4-imidazolecarboxamide. IMP + H2O <=> 1-(5'-Phosphoribosyl)-5-formamido-4-imidazolecarboxamide (R01127, EC 3.5.4.10). Catalysed by phosphoribosylaminoimidazolecarboxamide formyltransferase / IMP cyclohydrolase: BKD03_12770.
* IMP <=> Xanthosine 5'-phosphate. IMP + NAD+ + H2O <=> Xanthosine 5'-phosphate + NADH + H+ (R01130, EC 1.1.1.205). Catalysed by IMP dehydrogenase: BKD03_02560.
* Xanthosine 5'-phosphate <=> Xanthine. Xanthosine 5'-phosphate + Diphosphate <=> Xanthine + 5-Phospho-alpha-D-ribose 1-diphosphate (R02142, EC 2.4.2.22, 2.4.2.8). Catalysed by hypoxanthine phosphoribosyltransferase: BKD03_11850; xanthine phosphoribosyltransferase: BKD03_17005.
* Xanthosine 5'-phosphate <=> Xanthosine. Xanthosine 5'-phosphate + H2O <=> Xanthosine + Orthophosphate (R02719, EC 3.1.3.5). Catalysed by 5'/3'-nucleotidase: BKD03_06520.
* L-Asparagine <=> L-Aspartate. L-Asparagine + H2O <=> L-Aspartate + Ammonia (R00485, EC 3.5.1.1). Catalysed by L-asparaginase: BKD03_12035.
* Sulfate <=> Adenylyl sulfate. ATP + Sulfate <=> Diphosphate + Adenylyl sulfate (R00529, EC 2.7.7.4). Catalysed by bifunctional enzyme CysN/CysC: BKD03_09870; sulfate adenylyltransferase subunit 2: BKD03_09875.
* Ethanol <=> Acetaldehyde. Ethanol + NAD+ <=> Acetaldehyde + NADH + H+ (R00754, EC 1.1.1.1). Catalysed by S-(hydroxymethyl)glutathione dehydrogenase / alcohol dehydrogenase: BKD03_10195; alcohol dehydrogenase, propanol-preferring: BKD03_09825, BKD03_17095.
* 5-Phosphoribosylamine <=> 5-Phospho-alpha-D-ribose 1-diphosphate. 5-Phosphoribosylamine + Diphosphate + L-Glutamate <=> L-Glutamine + 5-Phospho-alpha-D-ribose 1-diphosphate + H2O (R01072, EC 2.4.2.14). Catalysed by amidophosphoribosyltransferase: BKD03_08565.
* L-Leucine <=> 4-Methyl-2-oxopentanoate. L-Leucine + 2-Oxoglutarate <=> 4-Methyl-2-oxopentanoate + L-Glutamate (R01090, EC 2.6.1.42). Catalysed by branched-chain amino acid aminotransferase: BKD03_03385.
* Butanoyl-CoA <=> Crotonoyl-CoA. Butanoyl-CoA + FAD <=> FADH2 + Crotonoyl-CoA (R01175, EC 1.3.8.1, 1.3.8.7). Catalysed by butyryl-CoA dehydrogenase: BKD03_02990; acyl-CoA dehydrogenase: BKD03_04745.
* alpha-D-Glucose <=> beta-D-Glucose (R01602, EC 5.1.3.3). Catalysed by aldose 1-epimerase: BKD03_06665.
* beta-D-Glucose <=> beta-D-Glucose 6-phosphate. ATP + beta-D-Glucose <=> ADP + beta-D-Glucose 6-phosphate (R01600, EC 2.7.1.2). Catalysed by glucokinase: BKD03_05845.
* Apo-[acyl-carrier protein] <=> Acyl-carrier protein. CoA + Apo-[acyl-carrier protein] <=> Adenosine 3',5'-bisphosphate + Acyl-carrier protein (R01625, EC 2.7.8.7). Catalysed by holo-[acyl-carrier protein] synthase: BKD03_07575; enterobactin synthetase component D / holo-[acyl-carrier protein] synthase: BKD03_00835.
* alpha-D-Glucose <=> alpha-D-Glucose 6-phosphate. ATP + alpha-D-Glucose <=> ADP + alpha-D-Glucose 6-phosphate (R01786, EC 2.7.1.2). Catalysed by glucokinase: BKD03_05845.
* (S)-3-Hydroxybutanoyl-CoA <=> Acetoacetyl-CoA. (S)-3-Hydroxybutanoyl-CoA + NAD+ <=> Acetoacetyl-CoA + NADH + H+ (R01975, EC 1.1.1.35). Catalysed by 3-hydroxyacyl-CoA dehydrogenase / enoyl-CoA hydratase / 3-hydroxybutyryl-CoA epimerase: BKD03_04720.
* N-Acetylornithine <=> N-Acetyl-L-glutamate 5-semialdehyde. N-Acetylornithine + 2-Oxoglutarate <=> N-Acetyl-L-glutamate 5-semialdehyde + L-Glutamate (R02283, EC 2.6.1.11). Catalysed by acetylornithine/N-succinyldiaminopimelate aminotransferase: BKD03_09275.
* (S)-3-Hydroxybutanoyl-CoA <=> Crotonoyl-CoA. (S)-3-Hydroxybutanoyl-CoA <=> Crotonoyl-CoA + H2O (R03026, EC 4.2.1.150, 4.2.1.17). Catalysed by enoyl-CoA hydratase: BKD03_05295, BKD03_10875; short-chain-enoyl-CoA hydratase: BKD03_11560; 3-hydroxyacyl-CoA dehydrogenase / enoyl-CoA hydratase / 3-hydroxybutyryl-CoA epimerase: BKD03_04720.
* (S)-2-Methylbutanoyl-CoA <=> 2-Methylbut-2-enoyl-CoA. (S)-2-Methylbutanoyl-CoA + Acceptor <=> 2-Methylbut-2-enoyl-CoA + Reduced acceptor (R03172, EC 1.3.8.1, 1.3.8.7). Catalysed by butyryl-CoA dehydrogenase: BKD03_02990; acyl-CoA dehydrogenase: BKD03_04745.
* Links (S)-2-Methylbutanoyl-CoA and CoA. (S)-2-Methylbutanoyl-CoA + Enzyme N6-(dihydrolipoyl)lysine <=> CoA + [Dihydrolipoyllysine-residue (2-methylpropanoyl)transferase] S-(2-methylbutanoyl)dihydrolipoyllysine (R03174, EC 2.3.1.168). Catalysed by 2-oxoisovalerate dehydrogenase E2 component (dihydrolipoyl transacylase): BKD03_03870.
* 5-Phosphoribosylamine <=> 5'-Phosphoribosylglycinamide. ATP + 5-Phosphoribosylamine + Glycine <=> ADP + Orthophosphate + 5'-Phosphoribosylglycinamide (R04144, EC 6.3.4.13). Catalysed by phosphoribosylamine---glycine ligase: BKD03_08715.
* 5'-Phosphoribosylglycinamide <=> 5'-Phosphoribosyl-N-formylglycinamide. 10-Formyltetrahydrofolate + 5'-Phosphoribosylglycinamide <=> Tetrahydrofolate + 5'-Phosphoribosyl-N-formylglycinamide (R04325, EC 2.1.2.2). Catalysed by phosphoribosylglycinamide formyltransferase 1: BKD03_07335.
* 5'-Phosphoribosyl-N-formylglycinamide <=> 2-(Formamido)-N1-(5'-phosphoribosyl)acetamidine. ATP + 5'-Phosphoribosyl-N-formylglycinamide + L-Glutamine + H2O <=> ADP + Orthophosphate + 2-(Formamido)-N1-(5'-phosphoribosyl)acetamidine + L-Glutamate (R04463, EC 6.3.5.3). Catalysed by phosphoribosylformylglycinamidine synthase subunit PurS: BKD03_06750; phosphoribosylformylglycinamidine synthase subunit PurQ / glutaminase: BKD03_06755; phosphoribosylformylglycinamidine synthase subunit PurL: BKD03_06770.
* 2-(Formamido)-N1-(5'-phosphoribosyl)acetamidine <=> Aminoimidazole ribotide. ATP + 2-(Formamido)-N1-(5'-phosphoribosyl)acetamidine <=> ADP + Orthophosphate + Aminoimidazole ribotide (R04208, EC 6.3.3.1). Catalysed by phosphoribosylformylglycinamidine cyclo-ligase: BKD03_07330.
* Aminoimidazole ribotide <=> 5-Carboxyamino-1-(5-phospho-D-ribosyl)imidazole. ATP + Aminoimidazole ribotide + HCO3- <=> ADP + Orthophosphate + 5-Carboxyamino-1-(5-phospho-D-ribosyl)imidazole (R07404, EC 6.3.4.18). Catalysed by 5-(carboxyamino)imidazole ribonucleotide synthase: BKD03_13110.
* 5-Carboxyamino-1-(5-phospho-D-ribosyl)imidazole <=> 1-(5-Phospho-D-ribosyl)-5-amino-4-imidazolecarboxylate (R07405, EC 5.4.99.18). Catalysed by 5-(carboxyamino)imidazole ribonucleotide mutase: BKD03_13115.
* 1-(5-Phospho-D-ribosyl)-5-amino-4-imidazolecarboxylate <=> 1-(5'-Phosphoribosyl)-5-amino-4-(N-succinocarboxamide)-imidazole. ATP + 1-(5-Phospho-D-ribosyl)-5-amino-4-imidazolecarboxylate + L-Aspartate <=> ADP + Orthophosphate + 1-(5'-Phosphoribosyl)-5-amino-4-(N-succinocarboxamide)-imidazole (R04591, EC 6.3.2.6). Catalysed by phosphoribosylaminoimidazole-succinocarboxamide synthase: BKD03_06745.
* 1-(5'-Phosphoribosyl)-5-amino-4-(N-succinocarboxamide)-imidazole <=> 1-(5'-Phosphoribosyl)-5-amino-4-imidazolecarboxamide. 1-(5'-Phosphoribosyl)-5-amino-4-(N-succinocarboxamide)-imidazole <=> Fumarate + 1-(5'-Phosphoribosyl)-5-amino-4-imidazolecarboxamide (R04559, EC 4.3.2.2). Catalysed by adenylosuccinate lyase: BKD03_06710.
* 1-(5'-Phosphoribosyl)-5-amino-4-imidazolecarboxamide <=> 1-(5'-Phosphoribosyl)-5-formamido-4-imidazolecarboxamide. 10-Formyltetrahydrofolate + 1-(5'-Phosphoribosyl)-5-amino-4-imidazolecarboxamide <=> Tetrahydrofolate + 1-(5'-Phosphoribosyl)-5-formamido-4-imidazolecarboxamide (R04560, EC 2.1.2.3). Catalysed by phosphoribosylaminoimidazolecarboxamide formyltransferase / IMP cyclohydrolase: BKD03_12770.
* (2S,3S)-3-Hydroxy-2-methylbutanoyl-CoA <=> 2-Methylacetoacetyl-CoA. (2S,3S)-3-Hydroxy-2-methylbutanoyl-CoA + NAD+ <=> 2-Methylacetoacetyl-CoA + NADH + H+ (R04203, EC 1.1.1.35). Catalysed by 3-hydroxyacyl-CoA dehydrogenase / enoyl-CoA hydratase / 3-hydroxybutyryl-CoA epimerase: BKD03_04720.
* (2S,3S)-3-Hydroxy-2-methylbutanoyl-CoA <=> 2-Methylbut-2-enoyl-CoA. (2S,3S)-3-Hydroxy-2-methylbutanoyl-CoA <=> 2-Methylbut-2-enoyl-CoA + H2O (R04204, EC 4.2.1.17). Catalysed by enoyl-CoA hydratase: BKD03_05295, BKD03_10875; 3-hydroxyacyl-CoA dehydrogenase / enoyl-CoA hydratase / 3-hydroxybutyryl-CoA epimerase: BKD03_04720.
* 2-Octaprenyl-6-methoxy-1,4-benzoquinone <=> 2-Octaprenyl-3-methyl-6-methoxy-1,4-benzoquinone. 2-Octaprenyl-6-methoxy-1,4-benzoquinone + S-Adenosyl-L-methionine <=> 2-Octaprenyl-3-methyl-6-methoxy-1,4-benzoquinone + S-Adenosyl-L-homocysteine (R04990). Catalysed by demethylmenaquinone methyltransferase / 2-methoxy-6-polyprenyl-1,4-benzoquinol methylase: BKD03_00155.
* 2-Octaprenyl-3-methyl-5-hydroxy-6-methoxy-1,4-benzoquinone <=> Ubiquinone-8. 2-Octaprenyl-3-methyl-5-hydroxy-6-methoxy-1,4-benzoquinone + S-Adenosyl-L-methionine <=> Ubiquinone-8 + S-Adenosyl-L-homocysteine (R05614, EC 2.1.1.64). Catalysed by 2-polyprenyl-6-hydroxyphenyl methylase / 3-demethylubiquinone-9 3-methyltransferase: BKD03_12475.
* UDP-glucose <=> D-Glucose 1-phosphate. UTP + D-Glucose 1-phosphate <=> Diphosphate + UDP-glucose (R00289, EC 2.7.7.9). Catalysed by UTP--glucose-1-phosphate uridylyltransferase: BKD03_01140.
* D-Fructose <=> D-Fructose 6-phosphate. ATP + D-Fructose <=> ADP + D-Fructose 6-phosphate (R00760, EC 2.7.1.4). Catalysed by fructokinase: BKD03_10270.
* (S)-3-Methyl-2-oxopentanoic acid + Enzyme N6-(lipoyl)lysine <=> [Dihydrolipoyllysine-residue (2-methylpropanoyl)transferase] S-(2-methylbutanoyl)dihydrolipoyllysine + CO2 (R04225, EC 1.2.4.4). Catalysed by 2-oxoisovalerate dehydrogenase E1 component subunit alpha: BKD03_03860; 2-oxoisovalerate dehydrogenase E1 component subunit beta: BKD03_03865; 2-oxoisovalerate dehydrogenase E1 component: BKD03_00935.
* Prephytoene diphosphate <=> all-trans-Phytoene + Diphosphate (R07270, EC 2.5.1.32). Catalysed by 15-cis-phytoene synthase: BKD03_06485.
* Enzyme N6-(dihydrolipoyl)lysine + NAD+ <=> Enzyme N6-(lipoyl)lysine + NADH + H+ (R07618, EC 1.8.1.4). Catalysed by dihydrolipoyl dehydrogenase: BKD03_03875, BKD03_06270, BKD03_12250.

[Other genes on the map]
* BKD03_08275: pyruvate, phosphate dikinase [K01006; EC 2.7.9.1]
* BKD03_04995: SCP2 domain-containing protein [K24843]

[Modules complete in this genome]
* Valine/isoleucine biosynthesis, pyruvate => valine / 2-oxobutanoate => isoleucine (M00019)
* Cysteine biosynthesis, serine => cysteine (M00021)
* Histidine biosynthesis, PRPP => histidine (M00026)
* Glyoxylate cycle (M00012)
* Threonine biosynthesis, aspartate => homoserine => threonine (M00018)
* Leucine biosynthesis, 2-oxoisovalerate => 2-oxoisocaproate (M00432)
